Biotin metabolism in Sarcina nov ERR171264
Subsystem of AGORA2 Sarcina nov ERR171264, a genome-scale metabolic model of Sarcina nov ERR171264, version 2.01. It holds 4 reactions and 9 genes.

reaction | equation | compartment | EC | gene rule | PMID
AMAOTr: adenosylmethionine-8-amino-7-oxononanoate transaminase | 8-Amino-7-oxononanoate + S-Adenosyl-L-methionine <-> S-Adenosyl-4-methylthio-2-oxobutanoate + 7,8-Diaminononanoate | cytosol | 2.6.1.62 | ERR171264.contigs.RAST.CDS.2476 or ERR171264.contigs.RAST.CDS.2481 | -
DBTS: dethiobiotin synthase | ATP + Carbon dioxide + 7,8-Diaminononanoate -> ADP + Dethiobiotin + 3 proton + hydrogenphosphate | cytosol | 6.3.3.3 | ERR171264.contigs.RAST.CDS.2480 | -
BTS4: Biotin synthase | S-Adenosyl-L-methionine + Dethiobiotin + Sulfur -> Biotin + 5-Deoxyadenosine + proton + L-methionine | cytosol | 2.8.1.6 | ERR171264.contigs.RAST.CDS.321 | -
BTNCLi: biotin-carboxyl-carrier-protein:carbon-dioxide ligase (ADP-forming) | Holocarboxylase (biotin covalent bound to Lys residue of apoC) + ATP + Bicarbonate -> ADP + Carboxybiotin-carboxyl-carrier protein + proton + hydrogenphosphate | cytosol | - | (ERR171264.contigs.RAST.CDS.3218 or ERR171264.contigs.RAST.CDS.3762 or ERR171264.contigs.RAST.CDS.3217) and unknown gene and ERR171264.contigs.RAST.CDS.3760 and ERR171264.contigs.RAST.CDS.3693 | -

Genes: ERR171264.contigs.RAST.CDS.2476, ERR171264.contigs.RAST.CDS.2481, ERR171264.contigs.RAST.CDS.3218, ERR171264.contigs.RAST.CDS.3762, ERR171264.contigs.RAST.CDS.3217, ERR171264.contigs.RAST.CDS.3760, ERR171264.contigs.RAST.CDS.3693, ERR171264.contigs.RAST.CDS.321, ERR171264.contigs.RAST.CDS.2480